Tyrosine, Tryptophan, and Phenylalanine Metabolism in Escherichia coli str. K-12 substr. MG1655
Subsystem of OGlycModel (HelgeMonsson/MasterThesis), a genome-scale metabolic model of Escherichia coli str. K-12 substr. MG1655. It holds 24 reactions and 24 genes.
The model file names no subsystems; reactions are grouped by the subsystem or pathway that their identifiers have in BiGG, VMH, KEGG or MetaCyc, so a group may be only a fragment of its pathway.

1. 3-deoxy-D-arabino-heptulosonate 7-phosphate synthetase (DDPA), EC 2.5.1.54
   D-Erythrose 4-phosphate + H2O + Phosphoenolpyruvate -> 2-Dehydro-3-deoxy-D-arabino-heptonate 7-phosphate + Phosphate  (cytosol)
   Genes: aroF [b2601] or aroG [b0754] or aroH [b1704]

2. 3-dehydroquinate synthase (DHQS), EC 4.2.3.4
   2-Dehydro-3-deoxy-D-arabino-heptonate 7-phosphate -> 3-Dehydroquinate + Phosphate  (cytosol)
   Genes: aroB [b3389]

3. 3-dehydroquinate dehydratase, irreversible (DHQTi), EC 4.2.1.10
   3-Dehydroquinate -> 3-Dehydroshikimate + H2O  (cytosol)
   Genes: aroD [b1693]

4. Shikimate dehydrogenase (SHK3Dr), EC 1.1.1.25, 1.1.1.282
   3-Dehydroshikimate + H+ + NADPH <-> NADP+ + Shikimate  (cytosol)
   Genes: aroE [b3281] or ydiB [b1692]

5. Shikimate kinase (SHKK), EC 2.7.1.71
   ATP + Shikimate -> ADP + H+ + Shikimate 5-phosphate  (cytosol)
   Genes: aroK [b3390] or aroL [b0388]

6. 3-phosphoshikimate 1-carboxyvinyltransferase (PSCVT), EC 2.5.1.19
   Phosphoenolpyruvate + Shikimate 5-phosphate <-> 5-O-(1-Carboxyvinyl)-3-phosphoshikimate + Phosphate  (cytosol)
   Genes: aroA [b0908]

7. Chorismate synthase (CHORS), EC 4.2.3.5
   5-O-(1-Carboxyvinyl)-3-phosphoshikimate -> Chorismate + Phosphate  (cytosol)
   Genes: aroC [b2329]

8. Anthranilate synthase (ANS), EC 4.1.3.27
   Chorismate + L-Glutamine -> Anthranilate + L-Glutamate + H+ + Pyruvate  (cytosol)
   Genes: trpD [b1263] and trpE [b1264]

9. Acetyl-CoA:anthranilate acetyltransferase (ACANTHAT)
   Acetyl-CoA + Anthranilate -> N-Acetylanthranilate + CoA  (cytosol)
   Genes: nhoA [b1463]

10. Anthranilate phosphoribosyltransferase (ANPRT), EC 2.4.2.18
   Anthranilate + 5-Phospho-alpha-D-ribose 1-diphosphate -> Diphosphate + N-(5-Phospho-D-ribosyl)anthranilate  (cytosol)
   Genes: trpD [b1263]

11. Phosphoribosylanthranilate isomerase (irreversible) (PRAIi), EC 5.3.1.24
   N-(5-Phospho-D-ribosyl)anthranilate -> 1-(2-Carboxyphenylamino)-1-deoxy-D-ribulose 5-phosphate  (cytosol)
   Genes: trpC [b1262]

12. Indole-3-glycerol-phosphate synthase (IGPS), EC 4.1.1.48
   1-(2-Carboxyphenylamino)-1-deoxy-D-ribulose 5-phosphate + H+ -> C'-(3-Indolyl)-glycerol 3-phosphate + CO2 + H2O  (cytosol)
   Genes: trpC [b1262]

13. Tryptophan synthase (indoleglycerol phosphate) (TRPS1), EC 4.2.1.20
   C'-(3-Indolyl)-glycerol 3-phosphate + L-Serine -> Glyceraldehyde 3-phosphate + H2O + L-Tryptophan  (cytosol)
   Genes: trpA [b1260] and trpB [b1261]

14. Tryptophanase (L-tryptophan) (TRPAS2), EC 4.1.99.1
   H2O + L-Tryptophan <-> Indole + Ammonium + Pyruvate  (cytosol)
   Genes: tnaA [b3708]

15. Tryptophan synthase (indole) (TRPS2), EC 4.2.1.122, 4.2.1.20
   Indole + L-Serine -> H2O + L-Tryptophan  (cytosol)
   Genes: trpA [b1260] and trpB [b1261]

16. Tryptophan synthase (indoleglycerol phosphate) (TRPS3), EC 4.1.2.8, 4.2.1.20
   C'-(3-Indolyl)-glycerol 3-phosphate -> Glyceraldehyde 3-phosphate + Indole  (cytosol)
   Genes: trpA [b1260] and trpB [b1261]

17. Phenylalanine transaminase (PHETA1), EC 2.6.1.1, 2.6.1.5, 2.6.1.57
   2-Oxoglutarate + L-Phenylalanine <-> L-Glutamate + Phenylpyruvate  (cytosol)
   Genes: tyrB [b4054] or aspC [b0928] or ilvE [b3770]

18. Tyrosine transaminase (TYRTA), EC 2.6.1.1, 2.6.1.5, 2.6.1.57
   2-Oxoglutarate + L-Tyrosine <-> 3-(4-Hydroxyphenyl)pyruvate + L-Glutamate  (cytosol)
   Genes: tyrB [b4054] or aspC [b0928] or ilvE [b3770]

19. Chorismate mutase (CHORM), EC 5.4.99.5
   Chorismate -> Prephenate  (cytosol)
   Genes: pheA [b2599] or tyrA [b2600]

20. Prephenate dehydrogenase (PPND), EC 1.3.1.12
   NAD+ + Prephenate -> 3-(4-Hydroxyphenyl)pyruvate + CO2 + NADH  (cytosol)
   Genes: tyrA [b2600]

21. Prephenate dehydratase (PPNDH), EC 4.2.1.51, 4.2.1.91
   H+ + Prephenate -> CO2 + H2O + Phenylpyruvate  (cytosol)
   Genes: pheA [b2599]

22. Quinate dehydrogenase (QUINDH), EC 1.1.1.24, 1.1.1.282
   NAD+ + Quinate -> 3-Dehydroquinate + 2 H+ + NADH  (cytosol)
   Genes: ydiB [b1692]

23. Quinate dehydrogenase (NADP) (QUINDHyi)
   NADP+ + Quinate -> 3-Dehydroquinate + 2 H+ + NADPH  (cytosol)
   Genes: ydiB [b1692]

24. Phospho-L-tyrosine phosphatase (periplasmic) (TYRPpp)
   H2O + Phosphotyrosine -> Phosphate + L-Tyrosine  (periplasm)
   Genes: aphA [b4055]

Genes: nhoA, trpD, trpE, pheA, tyrA, aroC, aroF, aroG, aroH, aroB, aroD, trpC, tyrB, aspC, ilvE, aroA, ydiB, aroE, aroK, aroL, tnaA, trpA, trpB, aphA